Rectum.out.p_ctg.gfa.seq.fa.len.circular.fa.121 (ParkinsonLab/ChickenGIT_modeling): thiazole component of thiamine diphosphate biosynthesis II
Organism: an organism or community that the file does not name
3 reactions and 2 genes.

1. 1-Deoxy-D-xylulose-5-phosphate pyruvate-lyase (carboxylating) (rxn03909_c0), EC 2.2.1.7, 4.1.3.37
   H+ + Pyruvate + Glyceraldehyde3-phosphate → CO2 + 1-deoxy-D-xylulose5-phosphate  (cytosol)
   Genes: Rectum_out_p_ctg_gfa_seq_fa_len_circular_865079_863217

2. RXN-9787 (rxn25837_c0), EC 2.8.1.7
   L-Cysteine + a [ThiI sulfur-carrier protein]-L-cysteine → L-Alanine + a ThiI persulfide  (cytosol)
   Genes: Rectum_out_p_ctg_gfa_seq_fa_len_circular_1666126_1667169

3. RXN-9788 (rxn25838_c0), EC 2.8.1.7
   2 Reducedferredoxin + a ThiI persulfide + Adenylated-ThiS-Proteins → AMP + 2 Oxidizedferredoxin + a [ThiI sulfur-carrier protein]-L-cysteine + C-terminal Gly-NH-CH(2)-C(O)SH residue  (cytosol)
   Genes: Rectum_out_p_ctg_gfa_seq_fa_len_circular_1666126_1667169

Genes: Rectum_out_p_ctg_gfa_seq_fa_len_circular_865079_863217, Rectum_out_p_ctg_gfa_seq_fa_len_circular_1666126_1667169